Results_151006_Aerobic_0.25_iMM904_NADcorrected_1127_FTHFLm_Rintala_Aerobic_g_m_n_c (tlawrence3/Tasmanian-Devil): Purine and Pyrimidine Biosynthesis
Organism: Saccharomyces cerevisiae S288C
7 reactions and 6 genes.
The model file names no subsystems; reactions are grouped by the subsystem or pathway that their identifiers have in BiGG, VMH, KEGG or MetaCyc, so a group may be only a fragment of its pathway.

1. Adenylosuccinate lyase (R_ADSL2r), EC 4.3.2.2
   S 2 5 Amino 1 5 phospho D ribosyl imidazole 4 carboxamidosuccinate ⇌ 5 Amino 1 5 Phospho D ribosyl imidazole 4 carboxamide + Fumarate  (cytosol)
   Genes: ADE13

2. Phosphoribosylaminoimidazolecarboxamide formyltransferase (R_AICART), EC 2.1.2.3
   10_Formyltetrahydrofolate + 5 Amino 1 5 Phospho D ribosyl imidazole 4 carboxamide ⇌ 5 Formamido 1 5 phospho D ribosyl imidazole 4 carboxamide + 5 6 7 8 Tetrahydrofolate  (cytosol)
   Genes: ADE16 or ADE17

3. IMP cyclohydrolase (R_IMPC), EC 2.1.2.3, 3.5.4.10
   IMP ⇌ 5 Formamido 1 5 phospho D ribosyl imidazole 4 carboxamide  (cytosol)
   Genes: ADE16 or ADE17

4. Glutamine phosphoribosyldiphosphate amidotransferase (R_GLUPRT), EC 2.4.2.14
   L_Glutamine + 5 Phospho alpha D ribose 1 diphosphate → L_Glutamate + 5 Phospho beta D ribosylamine  (cytosol)
   Genes: ADE4

5. Phosphoribosylglycinamide synthase (R_PRAGSr), EC 6.3.4.13
   Glycine + 5 Phospho beta D ribosylamine ⇌ N1 5 Phospho D ribosyl glycinamide  (cytosol)
   Genes: ADE57

6. Phosphoribosylformylglycinamidine synthase (R_PRFGS), EC 6.3.5.3
   N2 Formyl N1 5 phospho D ribosyl glycinamide + L_Glutamine → 2 Formamido N1 5 phospho D ribosyl acetamidine + L_Glutamate  (cytosol)
   Genes: ADE6

7. Phosphoribosylaminoimidazole synthase (R_PRAIS), EC 6.3.3.1
   2 Formamido N1 5 phospho D ribosyl acetamidine → 5 amino 1 5 phospho D ribosyl imidazole  (cytosol)
   Genes: ADE57

Genes: ADE13, ADE16, ADE17, ADE4, ADE57, ADE6